UDP-N-acetyl-D-galactosamine biosynthesis II in an organism or community that the file does not name
Subsystem of miBC2022_Adlercreutzia_murintestinalis_DSM112345-draft (thh32/MiMiC2), a genome-scale metabolic model of an organism or community that the file does not name. It holds 9 reactions and 4 genes.

1. D-glucosamine-6-phosphate aminohydrolase (ketol isomerizing) (rxn00552_c0), EC 3.5.99.6, 5.3.1.10
   H2O + D-Glucosamine phosphate => NH3 + D-fructose-6-phosphate  (cytosol)
   Genes: NODE_4_length_115704_cov_15.008121_12796_13518

2. D-glucose-6-phosphate aldose-ketose-isomerase (rxn00558_c0), EC 5.3.1.9
   D-glucose-6-phosphate <=> D-fructose-6-phosphate  (cytosol)

3. beta-D-Glucose 6-phosphate ketol-isomerase (rxn02380_c0), EC 5.3.1.9
   beta-D-Glucose 6-phosphate <=> D-fructose-6-phosphate  (cytosol)

4. N-Acetyl-D-glucosamine 1-phosphate 1,6-phosphomutase (rxn01505_c0), EC 5.4.2.3, 2.7.5.2
   N-Acetyl-D-glucosamine 6-phosphate <=> N-Acetyl-D-glucosamine1-phosphate  (cytosol)
   Genes: NODE_21_length_39988_cov_15.439378_18596_20083

5. UTP:N-acetyl-alpha-D-glucosamine-1-phosphate uridylyltransferase (rxn00293_c0), EC 2.7.7.23
   UTP + N-Acetyl-D-glucosamine1-phosphate <=> PPi + UDP-N-acetylglucosamine  (cytosol)
   Genes: NODE_9_length_89187_cov_16.602491_23265_24638

6. UDP-N-acetyl-D-glucosamine 4-epimerase (rxn00295_c0), EC 5.1.3.7
   UDP-N-acetylglucosamine <=> UDP-N-acetyl-D-galactosamine  (cytosol)
   Genes: NODE_21_length_39988_cov_15.439378_16688_17866

7. alpha-D-Glucose 6-phosphate ketol-isomerase (rxn01977_c0), EC 5.3.1.9
   D-glucose-6-phosphate <=> beta-D-Glucose 6-phosphate  (cytosol)

8. D-glucosamine-6-phosphate aminohydrolase (ketol isomerizing) (rxn15061_c0), EC 3.5.99.6, 5.3.1.10
   H2O + D-Glucosamine phosphate => NH3 + 6-O-phosphonato-beta-D-fructofuranose  (cytosol)
   Genes: NODE_4_length_115704_cov_15.008121_12796_13518

9. alpha-D-Glucose 6-phosphate ketol-isomerase (rxn15364_c0), EC 5.3.1.9
   6-O-phosphonato-alpha-D-glucopyranose <=> 6-O-phosphonato-beta-D-fructofuranose  (cytosol)